1432_or_mb1_mdr_rdr_dp_mb2_lib_bz_fix (JorgeAEP/JorgeEspejel_MasterThesis): Stickland Reaction
Organism: an organism or community that the file does not name
3 reactions and 3 genes.
The model file names no subsystems; reactions are grouped by the subsystem or pathway that their identifiers have in BiGG, VMH, KEGG or MetaCyc, so a group may be only a fragment of its pathway.

1. Branched-chain-amino-acid transaminase (ILETA2)
   (S)-3-Methyl-2-oxopentanoate + L-Glutamate ⇌ 2-Oxoglutarate + L-Isoleucine  (cytosol)
   Genes: KOCFGI_02030

2. D-alanine transaminase (ALATA_D), EC 2.6.1.21
   2-Oxoglutarate + D-Alanine ⇌ D-Glutamate + Pyruvate  (cytosol)
   Genes: KOCFGI_01221 or KOCFGI_03667

3. OIVD2E
   (S)-3-Methyl-2-oxopentanoate + CoA + 4 H+ + NAD+ → CO2 + 2-methylbutanoyl-CoA + NADH  (cytosol)

Genes: KOCFGI_01221, KOCFGI_03667, KOCFGI_02030